Nicotinate and nicotinamide metabolism in Deinococcus proteolyticus (strain ATCC 35074 / DSM 20540 / JCM 6276 / NBRC 101906 / NCIMB 13154 / VKM Ac-1939 / CCM 2703)
Subsystem of Path2Models BMID000000141301, a genome-scale metabolic model of Deinococcus proteolyticus (strain ATCC 35074 / DSM 20540 / JCM 6276 / NBRC 101906 / NCIMB 13154 / VKM Ac-1939 / CCM 2703). It holds 19 reactions and 14 genes.
The model assigns no subsystems; reactions are grouped by the KEGG pathway of their KEGG reaction, so a group may be only a fragment of its pathway. Arrows are two-way because the pipeline did not curate directions.

1. NADP+ 2'-phosphohydrolase, EC 3.1.3.-
   H2O + NADP(+) <=> NAD(+) + phosphate  (intracellular)
   KEGG R00118

2. deamido-NAD+:ammonia ligase (AMP-forming), EC 6.3.1.5, 6.3.5.1
   H(+) + diphosphate(3-) + AMP + NAD(+) <=> NH4(+) + ATP + deamido-NAD(2-)  (intracellular)
   Genes: Deipr_1847 or MetaCyc_GCFA_1897_MONOMER
   KEGG R00189

3. Deamino-NAD+ nucleotidohydrolase, EC 3.6.1.22, 3.6.1.9
   H2O + deamido-NAD(2-) <=> 2 H(+) + AMP + nicotinate beta-D-ribonucleotide  (intracellular)
   Genes: Deipr_2177
   KEGG R03004

4. Nicotinate D-ribonucleotide phosphohydrolase, EC 3.1.3.5
   nicotinate beta-D-ribonucleotide + H2O <=> beta-D-ribosylnicotinate + phosphate  (intracellular)
   Genes: Deipr_0509 or Deipr_2111
   KEGG R03346

5. Nicotinate D-ribonucleoside:orthophosphate ribosyltransferase, EC 2.4.2.1
   H(+) + nicotinate + alpha-D-ribose 1-phosphate(2-) <=> beta-D-ribosylnicotinate + phosphate  (intracellular)
   Genes: Deipr_1190
   KEGG R02295

6. ATP:nicotinamide-nucleotide adenylyltransferase, EC 2.7.7.1, 2.7.7.18
   H(+) + nicotinate beta-D-ribonucleotide + ATP <=> diphosphate(3-) + deamido-NAD(2-)  (intracellular)
   Genes: Deipr_1342
   KEGG R03005

7. Deamido-NAD+:L-glutamine amido-ligase (AMP-forming), EC 6.3.1.5, 6.3.5.1
   H2O + ATP + deamido-NAD(2-) + L-glutamine zwitterion <=> H(+) + diphosphate(3-) + AMP + NAD(+) + L-glutamate  (intracellular)
   Genes: Deipr_1847 or MetaCyc_GCFA_1897_MONOMER
   KEGG R00257

8. NAD+ phosphohydrolase, EC 3.6.1.22, 3.6.1.9, 6.5.1.2
   H2O + NAD(+) <=> 2 H(+) + AMP + beta-nicotinamide D-ribonucleotide  (intracellular)
   Genes: Deipr_2177 or MetaCyc_GCFA_2234_MONOMER
   KEGG R00103

9. ATP:nicotinamide-nucleotide adenylyltransferase, EC 2.7.7.1, 2.7.7.18
   H(+) + ATP + beta-nicotinamide D-ribonucleotide <=> diphosphate(3-) + NAD(+)  (intracellular)
   Genes: Deipr_1342
   KEGG R00137

10. NAD nucleosidase, mitochondrial, EC 3.2.2.5, 3.2.2.6, 3.5.1.-
   H2O + NAD(+) <=> H(+) + nicotinamide + ADP-D-ribose  (intracellular)
   KEGG R00102

11. N-Ribosylnicotinamide:orthophosphate ribosyltransferase, EC 2.4.2.1
   H(+) + nicotinamide + alpha-D-ribose 1-phosphate(2-) <=> beta-nicotinamide D-riboside + phosphate  (intracellular)
   Genes: Deipr_1190
   KEGG R02294

12. Nicotinamide ribonucleotide phosphohydrolase, EC 3.1.3.5
   H2O + beta-nicotinamide D-ribonucleotide <=> beta-nicotinamide D-riboside + phosphate  (intracellular)
   Genes: Deipr_0509 or Deipr_2111 or MetaCyc_GCFA_2168_MONOMER or MetaCyc_GCFA_2265_MONOMER
   KEGG R02323

13. Nicotinamide amidohydrolase, EC 3.5.1.19
   H2O + nicotinamide <=> NH4(+) + nicotinate  (intracellular)
   Genes: MetaCyc_GCFA_1076_MONOMER
   KEGG R01268

14. Nicotinate D-ribonucleotide:diphosphate phosphoribosyltransferase, EC 2.4.2.11
   H(+) + nicotinate + 5-phosphoribosyl diphosphate <=> diphosphate(3-) + nicotinate beta-D-ribonucleotide  (intracellular)
   Genes: Deipr_0767 or MetaCyc_GCFA_790_MONOMER
   KEGG R01724

15. Nicotinate-nucleotide:pyrophosphate phosphoribosyltransferase (carboxylating), EC 2.4.2.19
   2 H(+) + 5-phosphoribosyl diphosphate + quinolinate(2-) <=> diphosphate(3-) + CO(2) + nicotinate beta-D-ribonucleotide  (intracellular)
   KEGG R03348

16. Nicotinamide-D-ribonucleotide amidohydrolase, EC 3.5.1.42
   H2O + beta-nicotinamide D-ribonucleotide <=> NH4(+) + nicotinate beta-D-ribonucleotide  (intracellular)
   KEGG R02322

17. Nicotinamide D-ribonucleotide phosphoribohydrolase, EC 3.2.2.14
   H2O + beta-nicotinamide D-ribonucleotide <=> H(+) + nicotinamide + D-ribose 5-phosphate  (intracellular)
   KEGG R01270

18. L-aspartate:oxygen oxidoreductase, EC 1.4.3.16
   H(+) + hydrogen peroxide + Iminoaspartate <=> dioxygen + L-aspartate(1-)  (intracellular)
   Genes: MetaCyc_GCFA_1023_MONOMER
   KEGG R00481

19. glycerone phosphate:iminosuccinate alkyltransferase (cyclizing), EC 2.5.1.72
   Iminoaspartate + glycerone phosphate <=> 2 H2O + quinolinate(2-) + phosphate  (intracellular)
   KEGG R04292